# Cardiolipin Biosynthesis CL(i-12:0/i-21:0/i-22:0/a-21:0) (SMP0054262, PW055170)

Organism: Homo sapiens
Category: Disease

## Description
Cardiolipin (CL) is an important component of the inner mitochondrial membrane where it constitutes about 20% of the total lipid composition. It is essential for the optimal function of numerous enzymes that are involved in mitochondrial energy metabolism. (Wikipedia) Cardiolipin biosynthesis occurs mainly in the mitochondria, but there also exists an alternative synthesis route for CDP-diacylglycerol that takes place in the endoplasmic reticulum. This second route may supplement this pathway. All membrane-localized enzymes are coloured dark green in the image. First, dihydroxyacetone phosphate (or glycerone phosphate) from glycolysis is used by the cytosolic enzyme glycerol-3-phosphate dehydrogenase [NAD(+)] to synthesize sn-glycerol 3-phosphate. Second, the mitochondrial outer membrane enzyme glycerol-3-phosphate acyltransferase esterifies an acyl-group to the sn-1 position of sn-glycerol 3-phosphate to form 1-acyl-sn-glycerol 3-phosphate (lysophosphatidic acid or LPA). Third, the enzyme 1-acyl-sn-glycerol-3-phosphate acyltransferase converts LPA into phosphatidic acid (PA or 1,2-diacyl-sn-glycerol 3-phosphate) by esterifying an acyl-group to the sn-2 position of the glycerol backbone. PA is then transferred to the inner mitochondrial membrane to continue cardiolipin synthesis. Fourth, magnesium-dependent phosphatidate cytidylyltransferase catalyzes the conversion of PA into CDP-diacylglycerol. Fifth, CDP-diacylglycerol--glycerol-3-phosphate 3-phosphatidyltransferase synthesizes phosphatidylglycerophosphate (PGP). Sixth, phosphatidylglycerophosphatase and protein-tyrosine phosphatase dephosphorylates PGP to form phosphatidylglycerol (PG). Last, cardiolipin synthase catalyzes the synthesis of cardiolipin by transferring a phosphatidyl group from a second CDP-diacylglycerol to PG. It requires a divalent metal cation cofactor. Newly synthesized cardiolipins undergo remodeling, a process carried out by the enzyme tafazzin. A mutated tafazzin gene disrupts this post-synthetic remodeling and causes Barth syndrome (BTHS), an X-linked human disease (PMID: 16973164). BTHS patients seem to lack acyl specificity and consequently, many potential cardiolipin species can exist (PMID: 16226238).

## Reactions and transport
1. NADH + Dihydroxyacetone phosphate + Hydrogen Ion => NAD + Glycerol 3-phosphate; enzyme: Glycerol-3-phosphate dehydrogenase [NAD(+)], cytoplasmic (GPD1)
2. Isododecanoyl-CoA + Glycerol 3-phosphate => Coenzyme A + LPA(i-12:0/0:0); enzyme: Glycerol-3-phosphate acyltransferase 1, mitochondrial (GPAM)
3. LPA(i-12:0/0:0) + Isoheneicosanoyl-CoA => Coenzyme A + PA(i-12:0/i-21:0); enzyme: 1-acyl-sn-glycerol-3-phosphate acyltransferase epsilon (AGPAT5)
4. Cytidine triphosphate + PA(i-12:0/i-21:0) => CDP-DG(i-12:0/i-21:0) + Pyrophosphate; enzyme: Phosphatidate cytidylyltransferase 2 (CDS2); EC 2.7.7.41
5. CDP-DG(i-12:0/i-21:0) + Glycerol 3-phosphate => Cytidine monophosphate + PGP(i-12:0/i-21:0); enzyme: CDP-diacylglycerol--glycerol-3-phosphate 3-phosphatidyltransferase, mitochondrial (PGS1); EC 2.7.8.5
6. Water + PGP(i-12:0/i-21:0) => Phosphate + PG(i-12:0/i-21:0); enzyme: Phosphatidylglycerophosphatase and protein-tyrosine phosphatase 1 (PTPMT1)
7. CDP-DG(i-22:0/a-21:0) + PG(i-12:0/i-21:0) => Cytidine monophosphate + CL(i-12:0/i-21:0/i-22:0/a-21:0); enzyme: Cardiolipin synthase (CRLS1)

## Linked pathways
Glycolysis via Dihydroxyacetone phosphate

## Proteins
Phosphatidate cytidylyltransferase 2 (CDS2, O95674); Cardiolipin synthase (CRLS1, Q9UJA2); CDP-diacylglycerol--glycerol-3-phosphate 3-phosphatidyltransferase, mitochondrial (PGS1, Q32NB8); Glycerol-3-phosphate acyltransferase 1, mitochondrial (GPAM, Q9HCL2); Glycerol-3-phosphate dehydrogenase [NAD(+)], cytoplasmic (GPD1, P21695); Phosphatidylglycerophosphatase and protein-tyrosine phosphatase 1 (PTPMT1, Q8WUK0); 1-acyl-sn-glycerol-3-phosphate acyltransferase epsilon (AGPAT5, Q9NUQ2)

## Metabolites
CDP-DG(i-12:0/i-21:0); CDP-DG(i-22:0/a-21:0); CL(i-12:0/i-21:0/i-22:0/a-21:0); Coenzyme A; Cytidine monophosphate; Cytidine triphosphate; Dihydroxyacetone phosphate; Glycerol 3-phosphate; Hydrogen Ion; Isododecanoyl-CoA; Isoheneicosanoyl-CoA; LPA(i-12:0/0:0); NAD; NADH; PA(i-12:0/i-21:0); PG(i-12:0/i-21:0); PGP(i-12:0/i-21:0); Phosphate; Pyrophosphate; Water

## References
PMID 16678169, PMID 21173190, PMID 22409430, PMID 18238778, PMID 16460752, PMID 24549054, PMID 7772607, PMID 14702039, PMID 17974005